One subsystem of EMBL GEMs Enterococcus casseliflavus EC20, a genome-scale metabolic model of Enterococcus casseliflavus EC20: 9 reactions and 1 gene.
The model file names no subsystems; reactions are grouped by the subsystem or pathway that their identifiers have in BiGG, VMH, KEGG or MetaCyc, so a group may be only a fragment of its pathway.

1. FASm220
   3 H+ + (S)-Methylmalonyl-CoA + 2 NADPH + Arachidic acid → CO2 + CoA + H2O + 2 NADP+ + Methyl behenic acid  (cytosol)
   Genes: WP_015509211.1

2. FASm240
   3 H+ + (S)-Methylmalonyl-CoA + 2 NADPH + Methyl behenic acid → CO2 + CoA + H2O + 2 NADP+ + Dimethyl lignoceric acid  (cytosol)
   Genes: WP_015509211.1

3. FASm260
   3 H+ + (S)-Methylmalonyl-CoA + 2 NADPH + Dimethyl lignoceric acid → CO2 + CoA + H2O + 2 NADP+ + Tri-methyl hexacosanoate  (cytosol)
   Genes: WP_015509211.1

4. FASm280
   3 H+ + (S)-Methylmalonyl-CoA + 2 NADPH + Tri-methyl hexacosanoate → CO2 + CoA + H2O + 2 NADP+ + Tetra-methyl octacosanoate  (cytosol)
   Genes: WP_015509211.1

5. PDIMAS
   2 H+ + 2 Tetra-methyl octacosanoate + Phthiocerol A → 2 H2O + Phthiocerol dimycocerosate A (Mtb)  (cytosol)

6. PREPTHS
   14 H+ + 2 Malonyl-CoA + 2 (S)-Methylmalonyl-CoA + 10 NADPH + Eicosanoyl-ACP (n-C20:0) → 2 CO2 + 4 CoA + 5 H2O + 10 NADP+ + Phthiocerol precursor bound ACP  (cytosol)

7. PREPHACPH
   H2O + Phthiocerol precursor bound ACP → Acyl carrier protein + H+ + Phthiocerol precursor  (cytosol)

8. PHTHDLS
   H+ + Phthiocerol precursor → CO2 + Phthiodolone  (cytosol)

9. PHTHS
   S-Adenosyl-L-methionine + NADPH + Phthiodolone → S-Adenosyl-L-homocysteine + NADP+ + Phthiocerol A  (cytosol)

Subsystem: Membrane Metabolism